Path2Models BMID000000141981: Glycolysis / Gluconeogenesis
Organism: Bifidobacterium adolescentis (strain ATCC 15703 / DSM 20083 / NCTC 11814 / E194a)
35 reactions and 32 genes.
The model assigns no subsystems; reactions are grouped by the KEGG pathway of their KEGG reaction, so a group may be only a fragment of its pathway. Arrows are two-way because the pipeline did not curate directions.

1. D-fructose-1,6-bisphosphate D-glyceraldehyde-3-phosphate-lyase (glycerone-phosphate-forming), EC 4.1.2.13
   D-fructofuranose 1,6-bisphosphate(4-) <-> D-glyceraldehyde 3-phosphate + glycerone phosphate  (intracellular)
   Genes: fbaA [BAD_0066] or MetaCyc_GHPT_71_MONOMER
   KEGG R01068, R01070

2. D-glyceraldehyde-3-phosphate:NAD+ oxidoreductase (phosphorylating), EC 1.2.1.12, 1.2.1.13, 1.2.1.59
   H(+) + NADH(2-) + 3-phosphonato-D-glyceroyl phosphate(4-) <-> D-glyceraldehyde 3-phosphate + NAD(+) + phosphate  (intracellular)
   Genes: gap [BAD_1079] or MetaCyc_GHPT_1126_MONOMER
   KEGG R01061

3. D-glyceraldehyde-3-phosphate aldose-ketose-isomerase, EC 5.3.1.1
   glycerone phosphate <-> D-glyceraldehyde 3-phosphate  (intracellular)
   Genes: tpiA [BAD_0834] or MetaCyc_GHPT_877_MONOMER
   KEGG R01015

4. D-glyceraldehyde-3-phosphate:NADP+ oxidoreductase (phosphorylating), EC 1.2.1.13, 1.2.1.59
   H(+) + 3-phosphonato-D-glyceroyl phosphate(4-) + NADPH <-> NADP(+) + D-glyceraldehyde 3-phosphate + phosphate  (intracellular)
   Genes: gap [BAD_1079] or MetaCyc_GHPT_1126_MONOMER
   KEGG R01063

5. D-glyceraldehyde 3-phosphate:NADP+ oxidoreductase, EC 1.2.1.9
   H2O + NADP(+) + D-glyceraldehyde 3-phosphate <-> 2 H(+) + 3-phospho-D-glycerate + NADPH  (intracellular)
   Genes: MetaCyc_GHPT_1126_MONOMER
   KEGG R01058

6. 2-Phospho-D-glycerate 2,3-phosphomutase, EC 5.4.2.1, 5.4.2.4
   3-phospho-D-glycerate <-> 2-phospho-D-glycerate  (intracellular)
   Genes: BAD_RS02010 [BAD_0378] or BAD_RS03720 [BAD_0698] or BAD_RS04640 [BAD_0867] or BAD_RS04655 [BAD_0869] or BAD_RS08225 [BAD_1567] or MetaCyc_GHPT_397_MONOMER or MetaCyc_GHPT_912_MONOMER
   KEGG R01518

7. 2-phospho-D-glycerate hydro-lyase (phosphoenolpyruvate-forming), EC 4.2.1.11
   H2O + phosphoenolpyruvate <-> 2-phospho-D-glycerate  (intracellular)
   Genes: eno [BAD_0645] or MetaCyc_GHPT_677_MONOMER
   KEGG R00658

8. ATP:3-phospho-D-glycerate 1-phosphotransferase, EC 2.7.2.3
   3-phosphonato-D-glyceroyl phosphate(4-) + ADP <-> 3-phospho-D-glycerate + ATP  (intracellular)
   Genes: BAD_RS04470 [BAD_0835] or MetaCyc_GHPT_878_MONOMER
   KEGG R01512

9. Ethanol:NADP+ oxidoreductase, EC 1.1.1.1, 1.1.1.184, 1.1.1.191, 1.1.1.2, 1.1.1.21, 1.1.1.215, 1.1.1.263, 1.1.1.265, 1.1.1.283, 1.1.1.71, 1.1.1.72, 1.1.1.79, 1.1.1.91
   H(+) + NADPH + acetaldehyde <-> ethanol + NADP(+)  (intracellular)
   Genes: adhE [BAD_0319]
   KEGG R00746

10. ethanol:NAD+ oxidoreductase, EC 1.1.1.1, 1.1.1.6, 1.1.1.71, 1.1.1.78
   H(+) + NADH(2-) + acetaldehyde <-> ethanol + NAD(+)  (intracellular)
   Genes: adhE [BAD_0319]
   KEGG R00754

11. ethanol:cytochrome c oxidoreductase, EC 1.1.2.8
   2 H(+) + 2 ferrocytochrome c + acetaldehyde <-> 2 ferricytochrome c + ethanol  (intracellular)
   Genes: adhE [BAD_0319]
   KEGG R05198

12. ethanol:cytochrome c oxidoreductase, EC 1.1.2.7
   2 H(+) + 2 a reduced cytochrome cL + acetaldehyde <-> ethanol + 2 Cytochrome cL  (intracellular)
   Genes: adhE [BAD_0319]
   KEGG R09127

13. (S)-Lactate:NAD+ oxidoreductase, EC 1.1.1.27
   H(+) + NADH(2-) + pyruvate <-> (S)-lactate + NAD(+)  (intracellular)
   Genes: BAD_RS05920 [BAD_1117] or MetaCyc_GHPT_1164_MONOMER
   KEGG R00703

14. enzyme N6-(dihydrolipoyl)lysine:NAD+ oxidoreductase, EC 1.8.1.4
   H(+) + NADH(2-) + Enzyme N6-(lipoyl)lysine <-> dihydrolipoylprotein + NAD(+)  (intracellular)
   Genes: BAD_RS05050 [BAD_0945]
   KEGG R07618

15. acetyl-CoA:enzyme N6-(dihydrolipoyl)lysine S-acetyltransferase, EC 2.3.1.12
   dihydrolipoylprotein + acetyl-CoA(4-) <-> CoA + [Dihydrolipoyllysine-residue acetyltransferase] S-acetyldihydrolipoyllysine  (intracellular)
   Genes: BAD_RS05050 [BAD_0945]
   KEGG R02569

16. R03270, EC 1.2.4.1
   H(+) + [Dihydrolipoyllysine-residue acetyltransferase] S-acetyldihydrolipoyllysine + Thiamine diphosphate <-> 2-Hydroxyethyl-ThPP + Enzyme N6-(lipoyl)lysine  (intracellular)
   Genes: BAD_RS05050 [BAD_0945]
   KEGG R03270

17. pyruvate:thiamin diphosphate acetaldehydetransferase (decarboxylating), EC 1.2.4.1, 2.2.1.6, 4.1.1.1
   H(+) + H(+) + pyruvate + Thiamine diphosphate <-> CO(2) + 2-Hydroxyethyl-ThPP  (intracellular)
   Genes: ilvN [BAD_0220] or BAD_RS01165 [BAD_0221] or BAD_RS05050 [BAD_0945]
   KEGG R00014

18. pyruvate:ferredoxin 2-oxidoreductase (CoA-acetylating), EC 1.2.7.-, 1.2.7.1
   H(+) + CO(2) + reduced ferredoxin + acetyl-CoA(4-) <-> CoA + oxidized ferredoxin + pyruvate  (intracellular)
   Genes: BAD_RS05050 [BAD_0945] or pflB [BAD_0992]
   KEGG R01196

19. ATP:pyruvate 2-O-phosphotransferase, EC 2.7.1.40
   pyruvate + ATP <-> H(+) + ADP + phosphoenolpyruvate  (intracellular)
   Genes: pyk [BAD_0678] or MetaCyc_GHPT_711_MONOMER
   KEGG R00200

20. ATP:oxaloacetate carboxy-lyase (transphosphorylating;phosphoenolpyruvate-forming), EC 4.1.1.49
   CO(2) + ADP + phosphoenolpyruvate <-> ATP + oxaloacetate  (intracellular)
   Genes: BAD_RS00130 [BAD_0024]
   KEGG R00341

21. GTP:oxaloacetate carboxy-lyase (adding GTP;phosphoenolpyruvate-forming), EC 4.1.1.32
   H(+) + oxaloacetate + GTP <-> CO(2) + GDP(2-) + phosphoenolpyruvate  (intracellular)
   Genes: BAD_RS00130 [BAD_0024]
   KEGG R00431

22. ITP:oxaloacetate carboxy-lyase (adding ITP; phosphoenolpyruvate-forming), EC 4.1.1.32, 4.1.1.49
   H(+) + CO(2) + phosphoenolpyruvate + IDP <-> ITP(3-) + oxaloacetate  (intracellular)
   Genes: BAD_RS00130 [BAD_0024]
   KEGG R00726

23. alpha-D-Glucose 6-phosphate ketol-isomerase, EC 5.3.1.9
   beta-D-fructofuranose 6-phosphate(2-) <-> alpha-D-glucose 6-phosphate(2-)  (intracellular)
   Genes: pgi [BAD_0231] or MetaCyc_GHPT_241_MONOMER
   KEGG R02740

24. alpha-D-Glucose 1-phosphate 1,6-phosphomutase, EC 5.4.2.10, 5.4.2.2, 5.4.2.5, 5.4.2.6, 5.4.2.8
   alpha-D-glucose 6-phosphate(2-) <-> alpha-D-glucose 1-phosphate(2-)  (intracellular)
   Genes: pgm [BAD_0365] or MetaCyc_GHPT_382_MONOMER
   KEGG R00959

25. alpha-D-Glucose 6-phosphate ketol-isomerase, EC 5.1.3.15, 5.3.1.9
   alpha-D-glucose 6-phosphate(2-) <-> beta-D-glucose 6-phosphate(2-)  (intracellular)
   Genes: pgi [BAD_0231]
   KEGG R02739

26. D-glucose-6-phosphate aldose-ketose-isomerase, EC 5.3.1.9
   beta-D-fructofuranose 6-phosphate(2-) <-> beta-D-glucose 6-phosphate(2-)  (intracellular)
   Genes: pgi [BAD_0231] or MetaCyc_GHPT_241_MONOMER
   KEGG R00771, R03321

27. Polyphosphate:D-glucose 6-phosphotransferase, EC 2.7.1.63
   beta-D-glucose + an oligophosphate <-> an oligophosphate + beta-D-glucose 6-phosphate(2-)  (intracellular)
   Genes: ppgK [BAD_0957]
   KEGG R02187

28. Polyphosphate:D-glucose 6-phosphotransferase, EC 2.7.1.63
   an oligophosphate + alpha-D-glucose <-> an oligophosphate + alpha-D-glucose 6-phosphate(2-)  (intracellular)
   Genes: ppgK [BAD_0957]
   KEGG R02189

29. ATP:alpha-D-glucose 6-phosphotransferase, EC 2.7.1.1, 2.7.1.2
   H(+) + alpha-D-glucose 6-phosphate(2-) + ADP <-> ATP + alpha-D-glucose  (intracellular)
   Genes: ppgK [BAD_0957]
   KEGG R01786

30. alpha-D-Glucose 6-phosphate phosphohydrolase, EC 3.1.3.9
   H2O + alpha-D-glucose 6-phosphate(2-) <-> phosphate + alpha-D-glucose  (intracellular)
   Genes: ppgK [BAD_0957]
   KEGG R01788

31. ADP:D-glucose 6-phosphotransferase, EC 2.7.1.147
   H(+) + AMP + alpha-D-glucose 6-phosphate(2-) <-> ADP + alpha-D-glucose  (intracellular)
   Genes: ppgK [BAD_0957]
   KEGG R09085

32. D-glucose 1-epimerase, EC 5.1.3.3
   beta-D-glucose <-> alpha-D-glucose  (intracellular)
   KEGG R01602

33. ATP:beta-D-glucose 6-phosphotransferase, EC 2.7.1.1, 2.7.1.2
   H(+) + beta-D-glucose 6-phosphate(2-) + ADP <-> beta-D-glucose + ATP  (intracellular)
   Genes: ppgK [BAD_0957]
   KEGG R01600

34. ADP:D-glucose 6-phosphotransferase, EC 2.7.1.147
   H(+) + AMP + beta-D-glucose 6-phosphate(2-) <-> beta-D-glucose + ADP  (intracellular)
   Genes: ppgK [BAD_0957]
   KEGG R09086

35. 3-phospho-D-glycerate 1,2-phosphomutase, EC 5.4.2.1, 5.4.2.4
   H(+) + 2,3-bisphosphonato-D-glycerate(5-) <-> 3-phosphonato-D-glyceroyl phosphate(4-)  (intracellular)
   Genes: MetaCyc_GHPT_397_MONOMER
   KEGG R01662

Genes: fbaA, MetaCyc_GHPT_71_MONOMER, adhE, BAD_RS05920, MetaCyc_GHPT_1164_MONOMER, pyk, MetaCyc_GHPT_711_MONOMER, eno, MetaCyc_GHPT_677_MONOMER, BAD_RS02010, BAD_RS03720, BAD_RS04640, BAD_RS04655, BAD_RS08225, MetaCyc_GHPT_397_MONOMER, MetaCyc_GHPT_912_MONOMER, gap, MetaCyc_GHPT_1126_MONOMER, tpiA, MetaCyc_GHPT_877_MONOMER, pgi, MetaCyc_GHPT_241_MONOMER, pgm, MetaCyc_GHPT_382_MONOMER, BAD_RS05050, BAD_RS04470, MetaCyc_GHPT_878_MONOMER, ppgK, ilvN, BAD_RS01165, pflB, BAD_RS00130